gapfilled_cpd10516_c0 (C-CoMP-STC/GEM-mit1002): Reactions with no subsystem (part 1 of 2)
Organism: an organism or community that the file does not name
315 reactions and 235 genes.

1. FACOAL160(ISO) (rxn05250_c0), EC 6.2.1.3
   ATP + CoA + fa6 → PPi + AMP + fa6coa  (cytosol)
   Genes: 2502 or 3251 or 2279 or 2454 or 744 or 2455 or 781

2. isohexadecanoyl-glycerol-3-phosphate O-acyltransferase (rxn10210_c0), EC 2.3.1.15
   Glycerol-3-phosphate + fa6coa → CoA + 1-isohexadecanoyl-sn-glycerol 3-phosphate  (cytosol)
   Genes: 3918

3. [Acyl-carrier-protein] acetyltransferase (rxn05457_c0)
   CoA + Myristoyl-ACP ⇌ Myristoyl-CoA + ACP  (cytosol)
   Genes: 1663

4. myristoyl-CoA hydrolase (rxn08441_c0), EC 3.1.2.2
   H2O + Myristoyl-CoA → CoA + H+ + Myristic acid  (cytosol)
   Genes: 1938

5. Lysophospholipase L2 (2-acylglycerophosphoethanolamine, n-C14:0) (rxn08839_c0), EC 3.1.1.5
   H2O + 2-Acyl-sn-glycero-3-phosphoethanolamine tetradecanoyl ⇌ H+ + Glycerophosphoethanolamine + Myristic acid  (cytosol)
   Genes: 465 or 1262 or 2939

6. Lysophospholipase L1 (2-acylglycerophosphoethanolamine, n-C16:1) (periplasm) (rxn08807_c0), EC 3.1.1.5
   H2O + 1-Acyl-sn-glycero-3-phosphoethanolamine hexadec-9-enoyl ⇌ H+ + Glycerophosphoethanolamine + hexadecenoate  (cytosol)
   Genes: 465 or 1262 or 2939

7. Lysophospholipase L2 (2-acylglycerophosphoethanolamine, n-C12:0) (rxn08838_c0), EC 3.1.1.5
   H2O + 2-Acyl-sn-glycero-3-phosphoethanolamine dodecanoyl ⇌ H+ + Glycerophosphoethanolamine + ddca  (cytosol)
   Genes: 465 or 1262 or 2939

8. Lysophospholipase L1 (2-acylglycerophosphoethanolamine, n-C18:1) (periplasm) (rxn08809_c0), EC 3.1.1.5
   H2O + L-2-Lysophosphatidylethanolamine ⇌ H+ + Glycerophosphoethanolamine + octadecenoate  (cytosol)
   Genes: 465 or 1262 or 2939

9. Lysophospholipase L2 (2-acylglycerophosphoethanolamine, n-C16:0) (rxn08841_c0), EC 3.1.1.5
   H2O + 2-Acyl-sn-glycero-3-phosphoethanolamine (n-C16:0) ⇌ H+ + Palmitate + Glycerophosphoethanolamine  (cytosol)
   Genes: 465 or 1262 or 2939

10. Lysophospholipase L1 (2-acylglycerophosphotidate, n-C16:0) (periplasm) (rxn08799_c0), EC 3.1.1.5
   H2O + 1-hexadecanoyl-sn-glycerol 3-phosphate ⇌ 2 H+ + Glycerol-3-phosphate + Palmitate  (cytosol)
   Genes: 465 or 1262 or 2939

11. isopentadecanoyl-CDPdiacylglycerol:sn-glycerol-3-phosphate 3-phosphatidyltransferase (rxn10262_c0), EC 2.7.8.5
   Glycerol-3-phosphate + CDP-1,2-diisopentadecanoylglycerol ⇌ CMP + Diisopentadecanoylphosphatidylglycerophosphate  (cytosol)
   Genes: 2069

12. isopentadecanoyl-Phosphatidylglycerophosphate phosphohydrolase (rxn10268_c0), EC 3.1.3.27
   H2O + Diisopentadecanoylphosphatidylglycerophosphate → Phosphate + H+ + Diisopentadecanoylphosphatidylglycerol  (cytosol)
   Genes: 2604

13. anteisopentadecanoyl-glycerol-3-phosphate O-acyltransferase (rxn10209_c0), EC 2.3.1.15
   Glycerol-3-phosphate + fa4coa → CoA + 1-anteisopentadecanoyl-sn-glycerol 3-phosphate  (cytosol)
   Genes: 3918

14. isoheptadecanoyl-glycerol-3-phosphate O-acyltransferase (rxn10205_c0), EC 2.3.1.15
   Glycerol-3-phosphate + fa11coa → CoA + 1-isoheptadecanoyl-sn-glycerol 3-phosphate  (cytosol)
   Genes: 3918

15. Lysophospholipase L2 (2-acylglycerophosphotidate, n-C12:0) (rxn08817_c0), EC 3.1.1.5
   H2O + 2-dodecanoyl-sn-glycerol 3-phosphate ⇌ 2 H+ + Glycerol-3-phosphate + ddca  (cytosol)
   Genes: 465 or 1262 or 2939

16. Lysophospholipase L1 (2-acylglycerophosphotidate, n-C12:0) (periplasm) (rxn08796_c0), EC 3.1.1.5
   H2O + 1-dodecanoyl-sn-glycerol 3-phosphate ⇌ H+ + Glycerol-3-phosphate + ddca  (cytosol)
   Genes: 465 or 1262 or 2939

17. Lysophospholipase L2 (2-acylglycerophosphotidate, n-C18:1) (rxn08823_c0), EC 3.1.1.5
   H2O + 2-octadec-11-enoyl-sn-glycerol 3-phosphate ⇌ 2 H+ + Glycerol-3-phosphate + octadecenoate  (cytosol)
   Genes: 465 or 1262 or 2939

18. Lysophospholipase L1 (2-acylglycerophosphotidate, n-C18:1) (periplasm) (rxn08802_c0), EC 3.1.1.5
   H2O + 1-octadec-11-enoyl-sn-glycerol 3-phosphate ⇌ 2 H+ + Glycerol-3-phosphate + octadecenoate  (cytosol)
   Genes: 465 or 1262 or 2939

19. anteisopentadecanoyl-CDPdiacylglycerol:sn-glycerol-3-phosphate 3-phosphatidyltransferase (rxn10263_c0), EC 2.7.8.5
   Glycerol-3-phosphate + CDP-1,2-dianteisopentadecanoylglycerol ⇌ CMP + Dianteisopentadecanoylphosphatidylglycerophosphate  (cytosol)
   Genes: 2069

20. anteisopentadecanoyl-Phosphatidylglycerophosphate phosphohydrolase (rxn10269_c0), EC 3.1.3.27
   H2O + Dianteisopentadecanoylphosphatidylglycerophosphate → Phosphate + H+ + Dianteisopentadecanoylphosphatidylglycerol  (cytosol)
   Genes: 2604

21. glycerol-3-phosphate acyltransferase (C18:0) (rxn08551_c0), EC 2.3.1.15
   H+ + Glycerol-3-phosphate + Octadecanoyl-ACP → ACP + 1-octadecanoyl-sn-glycerol 3-phosphate  (cytosol)
   Genes: 3918

22. stearyl-ACP:[acyl-carrier-protein] transferase (rxn05459_c0), EC 2.3.1.3
   CoA + H+ + Octodecanoyl-ACP ⇌ strcoa + ACP  (cytosol)
   Genes: 1663

23. acyl-[acyl-carrier-protein] synthetase  (n-C16:1) (rxn08017_c0), EC 6.2.1.20
   ATP + ACP + hexadecenoate → PPi + AMP + 2 H+ + Hexadecenoyl-ACP  (cytosol)
   Genes: 1665

24. glycerol-3-phosphate acyltransferase (C16:1) (rxn08550_c0), EC 2.3.1.15
   2 H+ + Glycerol-3-phosphate + Hexadecenoyl-ACP → ACP + 1-hexadec-9-enoyl-sn-glycerol 3-phosphate  (cytosol)
   Genes: 3918

25. laurate-[acyl-carrier-protein] ligase (rxn08020_c0), EC 6.2.1.20
   ATP + ddca + ACP → PPi + AMP + H+ + Dodecanoyl-ACP  (cytosol)
   Genes: 1665

26. glycerol-3-phosphate acyltransferase (C12:0) (rxn08546_c0), EC 2.3.1.15
   Glycerol-3-phosphate + Dodecanoyl-ACP → ACP + 1-dodecanoyl-sn-glycerol 3-phosphate  (cytosol)
   Genes: 3918 or 1665

27. acyl-[acyl-carrier-protein] synthetase  (n-C14:1) (rxn08015_c0), EC 6.2.1.20
   ATP + ACP + tetradecenoate → PPi + AMP + 2 H+ + Tetradecenoyl-ACP  (cytosol)
   Genes: 1665

28. glycerol-3-phosphate acyltransferase (C14:1) (rxn08548_c0), EC 2.3.1.15
   2 H+ + Glycerol-3-phosphate + Tetradecenoyl-ACP → ACP + 1-tetradec-7-enoyl-sn-glycerol 3-phosphate  (cytosol)
   Genes: 1665 or 3918

29. GramNegativeBiomass (bio1)
   0.031 DNA + 0.563 Protein + 0.21 mRNA + 0.00280458 CoA + 0.00280458 ACP + 0.00280458 NAD + 0.00280458 NADP + 0.00280458 K+ + 0.00280458 Mg + 0.00280458 fe3 + 0.00280458 Ca2+ + 0.00280458 Cl- + 0.00280458 Co2+ + 0.00280458 Cu2+ + 0.00280458 FAD + 0.00280458 Fe2+ + 0.00280458 Mn2+ + 0.00280458 Sulfate + 0.00280458 Zn2+ + 0.00280458 Pyridoxal phosphate + 0.00280458 Riboflavin + 0.00280458 S-Adenosyl-L-methionine + 0.00280458 10-Formyltetrahydrofolate + 0.00280458 Tetrahydrofolate + 0.00280458 5-Methyltetrahydrofolate + 0.00280458 GSH + 0.00280458 Heme + 0.00280458 Siroheme + 0.00280458 Spermidine + 0.00280458 Putrescine + 0.00280458 TPP + 0.00280458 Ubiquinone-8 + 0.00280458 2-Demethylmenaquinone 8 + 0.00280458 Menaquinone 8 + 0.00280458 Calomide + 0.00280458 BIOT + 0.00280458 UDP-N-acetylglucosamine + 0.00280458 FMN + 0.0311018 Stearoylcardiolipin (B. subtilis) + 0.0311018 Phosphatidylglycerol dioctadecanoyl + 0.0311018 phosphatidylethanolamine dioctadecanoyl + 0.0250024 core oligosaccharide lipid A + 0.0250024 Bactoprenyl diphosphate + 0.0250024 Peptidoglycan polymer (n subunits) + 40 ATP + 40 H2O → 0.00280458 apo-ACP + 39.9972 Phosphate + 0.00280458 Dimethylbenzimidazole + 0.00280458 Cobinamide + 0.0250024 Peptidoglycan polymer (n-1 subunits) + 40 ADP + 40 H+ + Biomass  (cytosol)

30. Peptidoglycan subunit synthesis (rxn10199_c0)
   Undecaprenyl-diphospho-N-acetylmuramoyl--N-acetylglucosamine-L-ala-D-glu-meso-2-6-diaminopimeloyl-D-ala-D-ala + Peptidoglycan polymer (n-1 subunits) ⇌ Bactoprenyl diphosphate + Peptidoglycan polymer (n subunits)  (cytosol)
   Genes: 392 or 438

31. Lysophospholipase L1 (2-acylglycerophosphotidate, n-C14:1) (periplasm) (rxn08798_c0), EC 3.1.1.5
   H2O + 1-tetradec-7-enoyl-sn-glycerol 3-phosphate → 2 H+ + Glycerol-3-phosphate + tetradecenoate  (cytosol)
   Genes: 465 or 1262 or 2939

32. Phosphatidylglycerol synthase (n-C16:0) (rxn09111_c0), EC 2.7.8.5
   Glycerol-3-phosphate + CDP-1,2-dihexadecanoylglycerol ⇌ CMP + Phosphatidylglycerophosphate dihexadecanoyl  (cytosol)
   Genes: 2069

33. phosphatidylglycerol phosphate phosphatase (n-C16:0) (rxn09104_c0), EC 3.1.3.27
   H2O + Phosphatidylglycerophosphate dihexadecanoyl → Phosphate + H+ + Phosphatidylglycerol dihexadecanoyl  (cytosol)
   Genes: 2604

34. apolipoprotein N-acyltransferase (phosphatidylglycerol, periplasm) (rxn08120_c0)
   applipoprotein + Phosphatidylglycerol dihexadecanoyl ⇌ H+ + Lipoprotein + 2-Acyl-sn-glycero-3-phosphoglycerol hexadecanoyl  (cytosol)
   Genes: 1423

35. apolipoprotein N-acyltransferase (phosphatidylethanolamine, periplasm) (rxn08119_c0)
   applipoprotein + phosphatidylethanolamine dihexadecanoyl ⇌ H+ + Lipoprotein + 2-Acyl-sn-glycero-3-phosphoethanolamine (n-C16:0)  (cytosol)
   Genes: 1423

36. Lysophospholipase L2 (2-acylglycerophosphoglycerol, n-C16:0) (rxn08848_c0), EC 3.1.1.5
   H2O + 2-Acyl-sn-glycero-3-phosphoglycerol hexadecanoyl ⇌ H+ + Palmitate + Glycerophosphoglycerol  (cytosol)
   Genes: 465 or 1262 or 2939

37. Lysophospholipase L2 (2-acylglycerophosphotidate, n-C16:0) (rxn08820_c0), EC 3.1.1.5
   H2O + 2-hexadecanoyl-sn-glycerol 3-phosphate ⇌ 2 H+ + Glycerol-3-phosphate + Palmitate  (cytosol)
   Genes: 465 or 1262 or 2939

38. Phosphatidylglycerol synthase (n-C18:1) (rxn09114_c0), EC 2.7.8.5
   Glycerol-3-phosphate + CDP-1,2-dioctadec-11-enoylglycerol ⇌ CMP + Phosphatidylglycerophosphate dioctadec-11-enoyl  (cytosol)
   Genes: 2069

39. phosphatidylglycerol phosphate phosphatase (n-C18:1) (rxn09107_c0), EC 3.1.3.27
   H2O + Phosphatidylglycerophosphate dioctadec-11-enoyl → Phosphate + H+ + Phosphatidylglycerol dioctadec-11-enoyl  (cytosol)
   Genes: 2604

40. Lysophospholipase L2 (2-acylglycerophosphotidate, n-C18:0) (rxn08822_c0), EC 3.1.1.5
   H2O + 2-octadecanoyl-sn-glycerol 3-phosphate ⇌ 2 H+ + Glycerol-3-phosphate + ocdca  (cytosol)
   Genes: 465 or 1262 or 2939

41. isopentadecanoyl-glycerol-3-phosphate O-acyltransferase (rxn10208_c0), EC 2.3.1.15
   Glycerol-3-phosphate + fa3coa → CoA + 1-isopentadecanoyl-sn-glycerol 3-phosphate  (cytosol)
   Genes: 3918

42. Lysophospholipase L1 (2-acylglycerophosphotidate, n-C18:0) (periplasm) (rxn08801_c0), EC 3.1.1.5
   H2O + 1-octadecanoyl-sn-glycerol 3-phosphate ⇌ H+ + Glycerol-3-phosphate + ocdca  (cytosol)
   Genes: 465 or 1262 or 2939

43. isohexadecanoyl-CDPdiacylglycerol:sn-glycerol-3-phosphate 3-phosphatidyltransferase (rxn10264_c0), EC 2.7.8.5
   Glycerol-3-phosphate + CDP-1,2-diisohexadecanoylglycerol ⇌ CMP + Diisohexadecanoylphosphatidylglycerophosphate  (cytosol)
   Genes: 2069

44. isohexadecanoyl-Phosphatidylglycerophosphate phosphohydrolase (rxn10270_c0), EC 3.1.3.27
   H2O + Diisohexadecanoylphosphatidylglycerophosphate → Phosphate + H+ + Diisohexadecanoylphosphatidylglycerol  (cytosol)
   Genes: 2604

45. Lysophospholipase L2 (2-acylglycerophosphotidate, n-C16:1) (rxn08821_c0), EC 3.1.1.5
   H2O + 2-hexadec-9-enoyl-sn-glycerol 3-phosphate ⇌ 2 H+ + Glycerol-3-phosphate + hexadecenoate  (cytosol)
   Genes: 465 or 1262 or 2939

46. glycerol-3-phosphate dehydrogenase (menaquinone-8) (rxn08557_c0), EC 1.1.99.5
   Glycerol-3-phosphate + Menaquinone 8 → Glycerone-phosphate + Menaquinol 8  (cytosol)
   Genes: 193

47. Glycerone phosphate phosphohydrolase (alkaline optimum) (rxn00743_c0), EC 3.1.3.1, 3.1.3.2
   H2O + Glycerone-phosphate → Phosphate + Glycerone  (cytosol)
   Genes: 2338 or 2948 or 2731

48. fumarate reductase (rxn08527_c0), EC 1.3.99.1
   Fumarate + Menaquinol 8 ⇌ Succinate + Menaquinone 8  (cytosol)
   Genes: 1866 and 1865

49. fumarate reductase (rxn08528_c0), EC 1.3.99.1
   Fumarate + 2-Demethylmenaquinol 8 ⇌ Succinate + 2-Demethylmenaquinone 8  (cytosol)
   Genes: 1866 and 1865

50. quinone reductase (rxn08976_c0), EC 1.6.5.2, 1.6.5.3
   NADH + H+ + 2-Demethylmenaquinone 8 → NAD + 2-Demethylmenaquinol 8  (cytosol)
   Genes: 3764

51. NADH dehydrogenase (menaquinone-8 & 0 protons) (rxn08971_c0), EC 1.6.5.3
   NADH + H+ + Menaquinone 8 → NAD + Menaquinol 8  (cytosol)
   Genes: 3764

52. dihydroorotic acid (menaquinone-8) (rxn08336_c0), EC 1.3.3.1
   S-Dihydroorotate + Menaquinone 8 → Orotate + Menaquinol 8  (cytosol)
   Genes: 1954

53. L-Lactate dehydrogenase (menaquinone) (rxn08793_c0), EC 1.1.2.3
   L-Lactate + Menaquinone 8 → Pyruvate + Menaquinol 8  (cytosol)
   Genes: 3189 or 3602 or 3221

54. UTP:pyruvate 2-O-phosphotransferase (rxn00460_c0), EC 2.7.1.40
   Pyruvate + UTP → UDP + Phosphoenolpyruvate + H+  (cytosol)
   Genes: 2326

55. CTP:pyruvate 2-O-phosphotransferase (rxn00411_c0), EC 2.7.1.40
   Pyruvate + CTP → Phosphoenolpyruvate + H+ + CDP  (cytosol)
   Genes: 2326

56. Phosphatidylglycerol synthase (n-C18:0) (rxn09113_c0), EC 2.7.8.5
   Glycerol-3-phosphate + CDP-1,2-dioctadecanoylglycerol ⇌ CMP + Phosphatidylglycerophosphate dioctadecanoyl  (cytosol)
   Genes: 2069

57. phosphatidylglycerol phosphate phosphatase (n-C18:0) (rxn09106_c0), EC 3.1.3.27
   H2O + Phosphatidylglycerophosphate dioctadecanoyl → Phosphate + H+ + Phosphatidylglycerol dioctadecanoyl  (cytosol)
   Genes: 2604

58. glycerol-3-phosphate acyltransferase (C14:0) (rxn08547_c0), EC 2.3.1.15
   Glycerol-3-phosphate + Myristoyl-ACP → ACP + 1-tetradecanoyl-sn-glycerol 3-phosphate  (cytosol)
   Genes: 3918

59. 1-tetradecanoyl-sn-glycerol 3-phosphate O-acyltransferase (n-C14:0) (rxn08084_c0), EC 2.3.1.51
   H+ + Myristoyl-ACP + 1-tetradecanoyl-sn-glycerol 3-phosphate → ACP + 1,2-ditetradecanoyl-sn-glycerol 3-phosphate  (cytosol)
   Genes: 3084

60. CDP-diacylglycerol synthetase (n-C14:0) (rxn08307_c0), EC 2.7.7.41
   CTP + 1,2-ditetradecanoyl-sn-glycerol 3-phosphate → PPi + H+ + CDP-1,2-ditetradecanoylglycerol  (cytosol)
   Genes: 983

61. Phosphatidylserine syntase (n-C14:0) (rxn09206_c0), EC 2.7.8.8
   L-Serine + CDP-1,2-ditetradecanoylglycerol → CMP + 2 H+ + phosphatidylserine ditetradecanoyl  (cytosol)
   Genes: 2578

62. Phosphatidylserine decarboxylase (n-C14:0) (rxn09198_c0), EC 4.1.1.65
   2 H+ + phosphatidylserine ditetradecanoyl → CO2 + phosphatidylethanolamine ditetradecanoyl  (cytosol)
   Genes: 480

63. Phosphatidylglycerol synthase (n-C14:0) (rxn09109_c0), EC 2.7.8.5
   Glycerol-3-phosphate + CDP-1,2-ditetradecanoylglycerol ⇌ CMP + Phosphatidylglycerophosphate ditetradecanoyl  (cytosol)
   Genes: 2069

64. phosphatidylglycerol phosphate phosphatase (n-C14:0) (rxn09102_c0), EC 3.1.3.27
   H2O + Phosphatidylglycerophosphate ditetradecanoyl → Phosphate + H+ + Phosphatidylglycerol ditetradecanoyl  (cytosol)
   Genes: 2604

65. Lysophospholipase L1 (2-acylglycerophosphotidate, n-C14:0) (periplasm) (rxn08797_c0), EC 3.1.1.5
   H2O + 1-tetradecanoyl-sn-glycerol 3-phosphate ⇌ H+ + Glycerol-3-phosphate + Myristic acid  (cytosol)
   Genes: 465 or 1262 or 2939

66. isotetradecanoyl-glycerol-3-phosphate O-acyltransferase (rxn10207_c0), EC 2.3.1.15
   Glycerol-3-phosphate + fa1coa → CoA + 1-isotetradecanoyl-sn-glycerol 3-phosphate  (cytosol)
   Genes: 3918

67. myristoyl-glycerol-3-phosphate O-acyltransferase (rxn10203_c0), EC 2.3.1.15
   Glycerol-3-phosphate + Myristoyl-CoA → CoA + 1-tetradecanoyl-sn-glycerol 3-phosphate  (cytosol)
   Genes: 3918

68. glycerol-3-phosphate acyltransferase (C18:1) (rxn08552_c0), EC 2.3.1.15
   2 H+ + Glycerol-3-phosphate + Octadecenoyl-ACP → ACP + 1-octadec-11-enoyl-sn-glycerol 3-phosphate  (cytosol)
   Genes: 3918

69. 1-octadec-7-enoyl-sn-glycerol 3-phosphate O-acyltransferase (n-C18:1) (rxn08089_c0), EC 2.3.1.51
   H+ + Octadecenoyl-ACP + 1-octadec-11-enoyl-sn-glycerol 3-phosphate → ACP + 1,2-dioctadec-11-enoyl-sn-glycerol 3-phosphate  (cytosol)
   Genes: 3084

70. diacylglycerol kinase (n-C18:1) (rxn08300_c0), EC 2.7.1.107
   ATP + 1,2-Diacyl-sn-glycerol dioctadec-11-enoyl ⇌ ADP + 1,2-dioctadec-11-enoyl-sn-glycerol 3-phosphate  (cytosol)
   Genes: 2042 or 292

71. CDP-diacylglycerol synthetase (n-C18:1) (rxn08312_c0), EC 2.7.7.41
   CTP + 1,2-dioctadec-11-enoyl-sn-glycerol 3-phosphate → PPi + H+ + CDP-1,2-dioctadec-11-enoylglycerol  (cytosol)
   Genes: 983

72. Phosphatidylserine syntase (n-C18:1) (rxn09211_c0), EC 2.7.8.8
   L-Serine + CDP-1,2-dioctadec-11-enoylglycerol → CMP + 2 H+ + phosphatidylserine dioctadec-11-enoyl  (cytosol)
   Genes: 2578

73. Phosphatidylserine decarboxylase (n-C18:1) (rxn09203_c0), EC 4.1.1.65
   2 H+ + phosphatidylserine dioctadec-11-enoyl → CO2 + phosphatidylethanolamine dioctadec-11-enoyl  (cytosol)
   Genes: 480

74. Phosphatidylglycerol synthase (n-C14:1) (rxn09110_c0), EC 2.7.8.5
   Glycerol-3-phosphate + CDP-1,2-ditetradec-7-enoylglycerol ⇌ CMP + Phosphatidylglycerophosphate ditetradec-7-enoyl  (cytosol)
   Genes: 2069

75. phosphatidylglycerol phosphate phosphatase (n-C14:1) (rxn09103_c0), EC 3.1.3.27
   H2O + Phosphatidylglycerophosphate ditetradec-7-enoyl → Phosphate + H+ + Phosphatidylglycerol ditetradec-7-enoyl  (cytosol)
   Genes: 2604

76. Lysophospholipase L2 (2-acylglycerophosphotidate, n-C14:0) (rxn08818_c0), EC 3.1.1.5
   H2O + 2-tetradecanoyl-sn-glycerol 3-phosphate ⇌ 2 H+ + Glycerol-3-phosphate + Myristic acid  (cytosol)
   Genes: 465 or 1262 or 2939

77. Glycerophosphodiester phosphodiesterase (Glycerophosphoserine) (rxn08668_c0), EC 3.1.4.46
   H2O + Glycerophosphoserine ⇌ L-Serine + H+ + Glycerol-3-phosphate  (cytosol)
   Genes: 478

78. isohexadecanoyl-CDPdiacylglycerol-serine O-phosphatidyltransferase (rxn10231_c0), EC 2.7.8.8
   L-Serine + CDP-1,2-diisohexadecanoylglycerol → CMP + 2 H+ + Diisohexadecanoylphosphatidylserine  (cytosol)
   Genes: 2578

79. isohexadecanoyl-phosphatidylserine decarboxylase (rxn10237_c0), EC 4.1.1.65
   2 H+ + Diisohexadecanoylphosphatidylserine → CO2 + Diisohexadecanoylphosphatidylethanolamine  (cytosol)
   Genes: 480

80. isotetradecanoyl-CDPdiacylglycerol-serine O-phosphatidyltransferase (rxn10228_c0), EC 2.7.8.8
   L-Serine + CDP-1,2-diisotetradecanoylglycerol → CMP + 2 H+ + Diisotetradecanoylphosphatidylserine  (cytosol)
   Genes: 2578

81. isotetradecanoyl-phosphatidylserine decarboxylase (rxn10234_c0), EC 4.1.1.65
   2 H+ + Diisotetradecanoylphosphatidylserine → CO2 + Diisotetradecanoylphosphatidylethanolamine  (cytosol)
   Genes: 480

82. Phosphatidylserine syntase (n-C16:1) (rxn09209_c0), EC 2.7.8.8
   L-Serine + CDP-1,2-dihexadec-9-enoylglycerol → CMP + 2 H+ + phosphatidylserine dihexadec-9-enoyl  (cytosol)
   Genes: 2578

83. Phosphatidylserine decarboxylase (n-C16:1) (rxn09201_c0), EC 4.1.1.65
   2 H+ + phosphatidylserine dihexadec-9-enoyl → CO2 + phosphatidylethanolamine dihexadec-9enoyl  (cytosol)
   Genes: 480

84. anteisopentadecanoyl-CDPdiacylglycerol-serine O-phosphatidyltransferase (rxn10230_c0), EC 2.7.8.8
   L-Serine + CDP-1,2-dianteisopentadecanoylglycerol → CMP + 2 H+ + Dianteisopentadecanoylphosphatidylserine  (cytosol)
   Genes: 2578

85. anteisopentadecanoyl-phosphatidylserine decarboxylase (rxn10236_c0), EC 4.1.1.65
   2 H+ + Dianteisopentadecanoylphosphatidylserine → CO2 + Dianteisopentadecanoylphosphatidylethanolamine  (cytosol)
   Genes: 480

86. anteisoheptadecanoyl-CDPdiacylglycerol-serine O-phosphatidyltransferase (rxn10227_c0), EC 2.7.8.8
   L-Serine + CDP-1,2-dianteisoheptadecanoylglycerol → CMP + 2 H+ + Dianteisoheptadecanoylphosphatidylserine  (cytosol)
   Genes: 2578

87. anteisoheptadecanoyl-phosphatidylserine decarboxylase (rxn10233_c0), EC 4.1.1.65
   2 H+ + Dianteisoheptadecanoylphosphatidylserine → CO2 + Dianteisoheptadecanoylphosphatidylethanolamine  (cytosol)
   Genes: 480

88. Phosphatidylserine syntase (n-C18:0) (rxn09210_c0), EC 2.7.8.8
   L-Serine + CDP-1,2-dioctadecanoylglycerol → CMP + 2 H+ + phosphatidylserine dioctadecanoyl  (cytosol)
   Genes: 2578

89. Phosphatidylserine decarboxylase (n-C18:0) (rxn09202_c0), EC 4.1.1.65
   2 H+ + phosphatidylserine dioctadecanoyl → CO2 + phosphatidylethanolamine dioctadecanoyl  (cytosol)
   Genes: 480

90. Phosphatidylserine syntase (n-C12:0) (rxn09205_c0), EC 2.7.8.8
   L-Serine + CDP-1,2-didodecanoylglycerol → CMP + 2 H+ + phosphatidylserine didodecanoyl  (cytosol)
   Genes: 2578

91. Phosphatidylserine decarboxylase (n-C12:0) (rxn09197_c0), EC 4.1.1.65
   2 H+ + phosphatidylserine didodecanoyl → CO2 + phosphatidylethanolamine didodecanoyl  (cytosol)
   Genes: 480

92. isopentadecanoyl-CDPdiacylglycerol-serine O-phosphatidyltransferase (rxn10229_c0), EC 2.7.8.8
   L-Serine + CDP-1,2-diisopentadecanoylglycerol → CMP + 2 H+ + Diisopentadecanoylphosphatidylserine  (cytosol)
   Genes: 2578

93. isopentadecanoyl-phosphatidylserine decarboxylase (rxn10235_c0), EC 4.1.1.65
   2 H+ + Diisopentadecanoylphosphatidylserine → CO2 + Diisopentadecanoylphosphatidylethanolamine  (cytosol)
   Genes: 480

94. isoheptadecanoyl-CDPdiacylglycerol-serine O-phosphatidyltransferase (rxn10226_c0), EC 2.7.8.8
   L-Serine + CDP-1,2-diisoheptadecanoylglycerol → CMP + 2 H+ + Diisoheptadecanoylphosphatidylserine  (cytosol)
   Genes: 2578

95. isoheptadecanoyl-phosphatidylserine decarboxylase (rxn10232_c0), EC 4.1.1.65
   2 H+ + Diisoheptadecanoylphosphatidylserine → CO2 + Diisoheptadecanoylphosphatidylethanolamine  (cytosol)
   Genes: 480

96. Phosphatidylserine syntase (n-C14:1) (rxn09207_c0), EC 2.7.8.8
   L-Serine + CDP-1,2-ditetradec-7-enoylglycerol → CMP + 2 H+ + phosphatidylserine ditetradec-7-enoyl  (cytosol)
   Genes: 2578

97. Phosphatidylserine decarboxylase (n-C14:1) (rxn09199_c0), EC 4.1.1.65
   2 H+ + phosphatidylserine ditetradec-7-enoyl → CO2 + phosphatidylethanolamine ditetradec-7-enoyl  (cytosol)
   Genes: 480

98. Phosphatidylserine syntase (n-C16:0) (rxn09208_c0), EC 2.7.8.8
   L-Serine + CDP-1,2-dihexadecanoylglycerol → CMP + 2 H+ + phosphatidylserine dihexadecanoyl  (cytosol)
   Genes: 2578

99. Phosphatidylserine decarboxylase (n-C16:0) (rxn09200_c0), EC 4.1.1.65
   2 H+ + phosphatidylserine dihexadecanoyl → CO2 + phosphatidylethanolamine dihexadecanoyl  (cytosol)
   Genes: 480

100. Protein synthesis (B. subtilis) (rxn05296_c0)
   0.388589 L-Glutamate + 0.904338 Glycine + 0.759012 L-Alanine + 0.506271 L-Lysine + 0.356206 L-Aspartate + 0.437557 L-Arginine + 0.388589 L-Glutamine + 0.318295 L-Serine + 0.226677 L-Methionine + 0.0837204 L-Tryptophan + 0.274066 L-Phenylalanine + 0.21404 L-Tyrosine + 0.135058 L-Cysteine + 0.665814 L-Leucine + 0.140587 L-Histidine + 0.326983 L-Proline + 0.356206 L-Asparagine + 0.624744 L-Valine + 0.374372 L-Threonine + 0.428869 L-Isoleucine ⇌ Protein + 7.91 H2O  (cytosol)
   Genes: (2689 and 1182 and 2406 and 5 and 3696 and 2415 and 3614 and 369 and 561 and 3474 and 3476 and 978 and 716 and 3479 and 1541 and 1538 and 3471 and 793 and 1289 and 373 and 1660 and 1540 and 370 and 365 and 792 and 366 and 3090 and 3045 and 1159 and 3482 and 4011 and 3695 and 424 and 368 and 3480 and 2652 and 3473 and 1271 and 367 and 1780 and 51 and 1100 and 372 and 18 and 2655 and 375 and 1268 and 3615 and 3477 and 6 and 1327 and 3478 and 3697 and 3609 and 1572 and 1702 and 3475 and 3467 and 3469 and 1354 and 3546 and 50 and 3610 and 1571 and 3470 and 371 and 2091 and 374 and 560 and 3481) or 994 or 1445 or 3616 or 3613

101. anteisoheptadecanoyl-glycerol-3-phosphate O-acyltransferase (rxn10206_c0), EC 2.3.1.15
   Glycerol-3-phosphate + fa12coa → CoA + 1-anteisoheptadecanoyl-sn-glycerol 3-phosphate  (cytosol)
   Genes: 3918

102. glycerol-3-phosphate: acyl-coa acyltransferase (16:0) (rxn10202_c0), EC 2.3.1.15
   H+ + Glycerol-3-phosphate + Palmitoyl-CoA → CoA + 1-hexadecanoyl-sn-glycerol 3-phosphate  (cytosol)
   Genes: 3918

103. anteisoheptadecanoyl-CDPdiacylglycerol:sn-glycerol-3-phosphate 3-phosphatidyltransferase (rxn10260_c0), EC 2.7.8.5
   Glycerol-3-phosphate + CDP-1,2-dianteisoheptadecanoylglycerol ⇌ CMP + Dianteisoheptadecanoylphosphatidylglycerophosphate  (cytosol)
   Genes: 2069

104. anteisoheptadecanoyl-Phosphatidylglycerophosphate phosphohydrolase (rxn10266_c0), EC 3.1.3.27
   H2O + Dianteisoheptadecanoylphosphatidylglycerophosphate → Phosphate + H+ + Dianteisoheptadecanoylphosphatidylglycerol  (cytosol)
   Genes: 2604

105. isoheptadecanoyl-CDPdiacylglycerol:sn-glycerol-3-phosphate 3-phosphatidyltransferase (rxn10259_c0), EC 2.7.8.5
   Glycerol-3-phosphate + CDP-1,2-diisoheptadecanoylglycerol ⇌ CMP + Diisoheptadecanoylphosphatidylglycerophosphate  (cytosol)
   Genes: 2069

106. isoheptadecanoyl-Phosphatidylglycerophosphate phosphohydrolase (rxn10265_c0), EC 3.1.3.27
   H2O + Diisoheptadecanoylphosphatidylglycerophosphate → Phosphate + H+ + Diisoheptadecanoylphosphatidylglycerol  (cytosol)
   Genes: 2604

107. glycerol-3-phosphate acyltransferase (C16:0) (rxn08549_c0), EC 2.3.1.15
   2 H+ + Glycerol-3-phosphate + Palmitoyl-ACP → ACP + 1-hexadecanoyl-sn-glycerol 3-phosphate  (cytosol)
   Genes: 3918 or 1665

108. Lysophospholipase L1 (2-acylglycerophosphotidate, n-C16:1) (periplasm) (rxn08800_c0), EC 3.1.1.5
   H2O + 1-hexadec-9-enoyl-sn-glycerol 3-phosphate ⇌ 2 H+ + Glycerol-3-phosphate + hexadecenoate  (cytosol)
   Genes: 465 or 1262 or 2939

109. isotetradecanoyl-CDPdiacylglycerol:sn-glycerol-3-phosphate 3-phosphatidyltransferase (rxn10261_c0), EC 2.7.8.5
   Glycerol-3-phosphate + CDP-1,2-diisotetradecanoylglycerol ⇌ CMP + Diisotetradecanoylphosphatidylglycerophosphate  (cytosol)
   Genes: 2069

110. isotetradecanoyl-Phosphatidylglycerophosphate phosphohydrolase (rxn10267_c0), EC 3.1.3.27
   H2O + Diisotetradecanoylphosphatidylglycerophosphate → Phosphate + H+ + Diisotetradecanoylphosphatidylglycerol  (cytosol)
   Genes: 2604

111. Phosphatidylglycerol synthase (n-C12:0) (rxn09108_c0), EC 2.7.8.5
   Glycerol-3-phosphate + CDP-1,2-didodecanoylglycerol ⇌ CMP + Phosphatidylglycerophosphate didodecanoyl  (cytosol)
   Genes: 2069

112. phosphatidylglycerol phosphate phosphatase (n-C14:0) (rxn09101_c0), EC 3.1.3.27
   H2O + Phosphatidylglycerophosphate didodecanoyl → Phosphate + H+ + Phosphatidylglycerol didodecanoyl  (cytosol)
   Genes: 2604

113. Phosphatidylglycerol synthase (n-C16:1) (rxn09112_c0), EC 2.7.8.5
   Glycerol-3-phosphate + CDP-1,2-dihexadec-9-enoylglycerol ⇌ CMP + Phosphatidylglycerophosphate dihexadec-9-enoyl  (cytosol)
   Genes: 2069

114. phosphatidylglycerol phosphate phosphatase (n-C16:1) (rxn09105_c0), EC 3.1.3.27
   H2O + Phosphatidylglycerophosphate dihexadec-9-enoyl → Phosphate + H+ + Phosphatidylglycerol dihexadec-9-enoyl  (cytosol)
   Genes: 2604

115. Lysophospholipase L1 (2-acylglycerophosphoglycerol, n-C16:1) (periplasm) (rxn08814_c0), EC 3.1.1.5
   H2O + 1-Acyl-sn-glycero-3-phosphoglycerol hexadec-9-enoyl ⇌ H+ + Glycerophosphoglycerol + hexadecenoate  (cytosol)
   Genes: 465 or 1262 or 2939

116. Glycerophosphodiester phosphodiesterase (Glycerophosphoglycerol) (rxn08669_c0), EC 3.1.4.46
   H2O + Glycerophosphoglycerol → H+ + Glycerol-3-phosphate + Glycerol  (cytosol)
   Genes: 478

117. Lysophospholipase L2 (2-acylglycerophosphoglycerol, n-C12:0) (rxn08845_c0), EC 3.1.1.5
   H2O + 2-Acyl-sn-glycero-3-phosphoglycerol dodecanoyl ⇌ H+ + ddca + Glycerophosphoglycerol  (cytosol)
   Genes: 465 or 1262 or 2939

118. Lysophospholipase L1 (2-acylglycerophosphoethanolamine, n-C12:0) (periplasm) (rxn08803_c0), EC 3.1.1.5
   H2O + 1-Acyl-sn-glycero-3-phosphoethanolamine dodecanoyl ⇌ H+ + Glycerophosphoethanolamine + ddca  (cytosol)
   Genes: 465 or 1262 or 2939

119. Lysophospholipase L2 (2-acylglycerophosphoethanolamine, n-C18:1) (rxn08844_c0), EC 3.1.1.5
   H2O + 2-Acyl-sn-glycero-3-phosphoethanolamine octadec-11-enoyl ⇌ H+ + Glycerophosphoethanolamine + octadecenoate  (cytosol)
   Genes: 465 or 1262 or 2939

120. Lysophospholipase L2 (2-acylglycerophosphoethanolamine, n-C18:0) (rxn08843_c0), EC 3.1.1.5
   H2O + 2-Acyl-sn-glycero-3-phosphoethanolamine (n-C18:0) ⇌ H+ + Glycerophosphoethanolamine + ocdca  (cytosol)
   Genes: 465 or 1262 or 2939

121. Lysophospholipase L1 (2-acylglycerophosphoethanolamine, n-C14:0) (periplasm) (rxn08804_c0), EC 3.1.1.5
   H2O + 1-Acyl-sn-glycero-3-phosphoethanolamine tetradecanoyl ⇌ H+ + Glycerophosphoethanolamine + Myristic acid  (cytosol)
   Genes: 465 or 1262 or 2939

122. Lysophospholipase L1 (2-acylglycerophosphoethanolamine, n-C16:0) (periplasm) (rxn08806_c0), EC 3.1.1.5
   H2O + 1-Acyl-sn-glycero-3-phosphoethanolamine hexadecanoyl ⇌ H+ + Palmitate + Glycerophosphoethanolamine  (cytosol)
   Genes: 465 or 1262 or 2939

123. Lysophospholipase L1 (2-acylglycerophosphoglycerol, n-C16:0) (periplasm) (rxn08813_c0), EC 3.1.1.5
   H2O + 1-Acyl-sn-glycero-3-phosphoglycerol hexadecanoyl ⇌ H+ + Palmitate + Glycerophosphoglycerol  (cytosol)
   Genes: 465 or 1262 or 2939

124. Lysophospholipase L1 (2-acylglycerophosphoglycerol, n-C18:0) (periplasm) (rxn08815_c0), EC 3.1.1.5
   H2O + 1-Acyl-sn-glycero-3-phosphoglycerol octadecanoyl ⇌ H+ + ocdca + Glycerophosphoglycerol  (cytosol)
   Genes: 465 or 1262 or 2939

125. Phospholipase A1 (phosphatidate, n-C18:0) (periplasm) (rxn09128_c0), EC 3.1.1.32
   H2O + 1,2-dioctadecanoyl-sn-glycerol 3-phosphate ⇌ H+ + ocdca + 2-octadecanoyl-sn-glycerol 3-phosphate  (cytosol)
   Genes: 2676

126. Lysophospholipase L2 (2-acylglycerophosphoglycerol, n-C18:0) (rxn08850_c0), EC 3.1.1.5
   H2O + 2-Acyl-sn-glycero-3-phosphoglycerol octadecanoyl ⇌ H+ + ocdca + Glycerophosphoglycerol  (cytosol)
   Genes: 465 or 1262 or 2939

127. Lysophospholipase L1 (2-acylglycerophosphoglycerol, n-C14:1) (periplasm) (rxn08812_c0), EC 3.1.1.5
   H2O + 1-Acyl-sn-glycero-3-phosphoglycerol tetradec-7-enoyl ⇌ H+ + Glycerophosphoglycerol + tetradecenoate  (cytosol)
   Genes: 465 or 1262 or 2939

128. Lysophospholipase L2 (2-acylglycerophosphoglycerol, n-C14:0) (rxn08846_c0), EC 3.1.1.5
   H2O + 2-Acyl-sn-glycero-3-phosphoglycerol tetradecanoyl ⇌ H+ + Glycerophosphoglycerol + Myristic acid  (cytosol)
   Genes: 465 or 1262 or 2939

129. Lysophospholipase L2 (2-acylglycerophosphoglycerol, n-C18:1) (rxn08851_c0), EC 3.1.1.5
   H2O + 2-Acyl-sn-glycero-3-phosphoglycerol octadec-11-enoyl ⇌ H+ + Glycerophosphoglycerol + octadecenoate  (cytosol)
   Genes: 465 or 1262 or 2939

130. Lysophospholipase L1 (2-acylglycerophosphoglycerol, n-C12:0) (periplasm) (rxn08810_c0), EC 3.1.1.5
   H2O + 1-Acyl-sn-glycero-3-phosphoglycerol dodecanoyl ⇌ H+ + ddca + Glycerophosphoglycerol  (cytosol)
   Genes: 465 or 1262 or 2939

131. Lysophospholipase L1 (2-acylglycerophosphoglycerol, n-C14:0) (periplasm) (rxn08811_c0), EC 3.1.1.5
   H2O + 1-Acyl-sn-glycero-3-phosphoglycerol tetradecanoyl ⇌ H+ + Glycerophosphoglycerol + Myristic acid  (cytosol)
   Genes: 465 or 1262 or 2939

132. Lysophospholipase L1 (2-acylglycerophosphoglycerol, n-C18:1) (periplasm) (rxn08816_c0), EC 3.1.1.5
   H2O + 1-Acyl-sn-glycero-3-phosphoglycerol octadec-11-enoyl ⇌ H+ + Glycerophosphoglycerol + octadecenoate  (cytosol)
   Genes: 465 or 1262 or 2939

133. Lysophospholipase L2 (2-acylglycerophosphoglycerol, n-C16:1) (rxn08849_c0), EC 3.1.1.5
   H2O + 2-Acyl-sn-glycero-3-phosphoglycerol hexadec-9-enoyl ⇌ H+ + Glycerophosphoglycerol + hexadecenoate  (cytosol)
   Genes: 465 or 1262 or 2939

134. fatty-acid--CoA ligase (hexadecenoate), peroxisomal (rxn09450_c0)
   ATP + CoA + hexadecenoate → PPi + AMP + Hexadecenoyl-CoA  (cytosol)
   Genes: 2502 or 3251 or 2279 or 2454 or 744 or 2455 or 781

135. Lysophospholipase L2 (2-acylglycerophosphoethanolamine, n-C16:1) (rxn08842_c0), EC 3.1.1.5
   H2O + 2-Acyl-sn-glycero-3-phosphoethanolamine hexadec-9-enoyl ⇌ H+ + Glycerophosphoethanolamine + hexadecenoate  (cytosol)
   Genes: 465 or 1262 or 2939

136. Lysophospholipase L1 (2-acylglycerophosphoethanolamine, n-C14:1) (periplasm) (rxn08805_c0), EC 3.1.1.5
   H2O + 1-Acyl-sn-glycero-3-phosphoethanolamine tetradec-7-enoyl ⇌ H+ + Glycerophosphoethanolamine + tetradecenoate  (cytosol)
   Genes: 465 or 1262 or 2939

137. fatty-acid--CoA ligase (octadecenoate) (rxn09448_c0)
   ATP + CoA + octadecenoate → PPi + AMP + Octadecenoyl-CoA  (cytosol)
   Genes: 2502 or 3251 or 2279 or 2454 or 744 or 2455 or 781

138. aminopeptidase (rxn12637_c0), EC 3.4.13.18
   H2O + gly-asp-L ⇌ Glycine + L-Aspartate  (cytosol)
   Genes: 1614 or 1614 or 3567 or 2371 or 1948 or 977 or 3092 or 3178

139. Gly-Phe aminopeptidase (rxn12846_c0), EC 3.4.11.2
   H2O + Gly-Phe ⇌ Glycine + L-Phenylalanine  (cytosol)
   Genes: 1614 or 1614 or 3567 or 2371 or 1948 or 977 or 3092 or 3178

140. aminopeptidase (rxn12641_c0), EC 3.4.13.18
   H2O + L-alanylglycine ⇌ Glycine + L-Alanine  (cytosol)
   Genes: 1614 or 1614 or 3567 or 2371 or 1948 or 977 or 3092 or 3178

141. Gly-Try aminopeptidase (rxn12847_c0), EC 3.4.11.2
   H2O + Gly-Tyr ⇌ Glycine + L-Tyrosine  (cytosol)
   Genes: 1614 or 1614 or 3567 or 2371 or 1948 or 977 or 3092 or 3178

142. aminopeptidase (rxn12646_c0), EC 3.4.13.18
   H2O + Gly-Gln ⇌ Glycine + L-Glutamine  (cytosol)
   Genes: 1614 or 1614 or 3567 or 2371 or 1948 or 977 or 3092 or 3178

143. Gly-Cys aminopeptidase (rxn12844_c0), EC 3.4.11.2
   H2O + Gly-Cys ⇌ Glycine + L-Cysteine  (cytosol)
   Genes: 1614 or 1614 or 3567 or 2371 or 1948 or 977 or 3092 or 3178

144. methionyl aminopeptidase (rxn12634_c0)
   H2O + gly-glu-L ⇌ L-Glutamate + Glycine  (cytosol)
   Genes: 1614 or 1614 or 3567 or 2371 or 1948 or 977 or 3092 or 3178

145. 10-Formyltetrahydrofolate:L-glutamate ligase (ADP-forming) (rxn01210_c0), EC 6.3.2.12, 6.3.2.17
   ATP + L-Glutamate + 10-Formyltetrahydrofolate → ADP + Phosphate + H+ + 10-Formyl-THF-L-glutamate  (cytosol)
   Genes: 2442 and 2442